One subsystem of AGORA2 Helicobacter pylori UM054, a genome-scale metabolic model of Helicobacter pylori UM054, version 2.01: 5 reactions and 7 genes.
Reactions are grouped by the subsystem they have in other AGORA2 strains.

- S-Alkyl-L-cysteine S-oxide <-> 2-aminoacrylic acid + Alkyl sulfenate in the cytoplasm. S-Alkyl-L-cysteine S-oxide alkyl-sulfenate-lyase, encoded by WP_024114988.1.
- 2 Aryl thiol + Hydroperoxide <-> Water + alcohol + Oxidized thiol-containing reductant (R-S-S-R) in the cytoplasm. thiol-containing-reductant:hydroperoxide oxidoreductase, encoded by WP_024114830.1.
- Acetoacetate + Coenzyme M + Nicotinamide adenine dinucleotide phosphate <-> Carbon dioxide + Nicotinamide adenine dinucleotide phosphate - reduced + 2-(2-Oxopropylthio)ethanesulfonate in the cytoplasm. 2-mercaptoethanesulfonate,acetoacetate:NADP+ oxidoreductase, encoded by WP_000564425.1.
- proton + Nicotinamide adenine dinucleotide phosphate - reduced + Oxidized thioredoxin <-> Nicotinamide adenine dinucleotide phosphate + Reduced thioredoxin in the cytoplasm. Thioredoxin reductase (EC 1.8.1.9), encoded by H265_RS0106210.
- 2 Reduced glutathione + thiosulfate(2-) <-> Oxidized glutathione + Hydrogen sulfide + Sulfite in the cytoplasm. Thiosulfate thiol sulfurtransferase, encoded by WP_024114582.1 or H265_RS0100050 or H265_RS0103630.

Subsystem: Sulfur metabolism